One subsystem of GCA_001077535.2 (dienerlab/2026_strain_course), a genome-scale metabolic model of an organism or community that the file does not name: 3 reactions and 3 genes.

- 2-Dehydro-3-deoxy-D-galactonate 6-phosphate <=> Pyruvate + Glyceraldehyde3-phosphate in the cytosol. 2-dehydro-3-deoxy-D-galactonate-6-phosphate D-glyceraldehyde-3-phosphate-lyase (pyruvate-forming) (EC 4.1.2.55, 4.1.2.14), encoded by CP011968_1_3569. KEGG R01064; MetaNetX MNXR97220.
- 2-Keto-3-deoxy-6-phosphogluconate <=> Pyruvate + Glyceraldehyde3-phosphate in the cytosol. 2-dehydro-3-deoxy-D-gluconate-6-phosphate D-glyceraldehyde-3-phosphate-lyase (EC 4.1.2.55, 4.1.2.14), encoded by CP011968_1_3569. KEGG R05605; MetaNetX MNXR97897.
- (2R)-2-hydroxy-4-oxopentanedioate <=> Pyruvate + Glyoxalate in the cytosol. D-4-Hydroxy-2-oxoglutarate glyoxylate-lyase (EC 4.1.1.112), encoded by CP011968_1_24 or CP011968_1_3569 or CP011968_1_886.

Subsystem: 4-deoxy-L-threo-hex-4-enopyranuronate degradation